Lactobacillus jensenii 27-2-CHN (Tjmoutinho/Lactobacillus): Thiamine metabolism
Organism: Lactobacillus jensenii
5 reactions and 4 genes.
The model file names no subsystems; reactions are grouped by the subsystem or pathway that their identifiers have in BiGG, VMH, KEGG or MetaCyc, so a group may be only a fragment of its pathway.

reaction | equation | compartment | EC | gene rule | PMID
ATP:thiamine diphosphotransferase | ATP + Thiamin <=> AMP + TPP + H+ | cytosol | 2.7.6.2 | 575606_._3_._peg_._313 | -
ATP:thiamin-phosphate phosphotransferase | ATP + H+ + Thiamine phosphate <=> ADP + TPP | cytosol | 2.7.4.16 | 575606_._3_._peg_._164 | -
Thiamin hydrolase | H2O + Thiamin => H+ + Toxopyrimidine + 4-Methyl-5--2-hydroxyethyl-thiazole | cytosol | 3.5.99.2 | 575606_._3_._peg_._938 | -
ATP:4-amino-5-hydroxymethyl-2-methylpyrimidine 5-phosphotransferase | ATP + Toxopyrimidine <=> ADP + H+ + 4-Amino-5-phosphomethyl-2-methylpyrimidine | cytosol | 2.7.1.49 | 575606_._3_._peg_._899 | -
ATP:4-amino-2-methyl-5-phosphomethylpyrimidine phosphotransferase | ATP + H+ + 4-Amino-5-phosphomethyl-2-methylpyrimidine <=> ADP + 4-Amino-2-methyl-5-diphosphomethylpyrimidine | cytosol | 2.7.4.7 | 575606_._3_._peg_._899 | -